Cardiolipin Biosynthesis CL(i-14:0/i-13:0/i-19:0/18:2(9Z,11Z)) (SMP0062202, PW063154)

Organism: Homo sapiens
Category: Disease

Reactions:
1. NADH + Dihydroxyacetone phosphate + Hydrogen Ion => NAD + Glycerol 3-phosphate; enzyme: Glycerol-3-phosphate dehydrogenase [NAD(+)], cytoplasmic (GPD1)
2. Isotetradecanoyl-CoA + Glycerol 3-phosphate => Coenzyme A + LPA(i-14:0/0:0); enzyme: Glycerol-3-phosphate acyltransferase 1, mitochondrial (GPAM)
3. LPA(i-14:0/0:0) + Isotridecanoyl-CoA => PA(i-14:0/i-13:0) + Coenzyme A; enzyme: 1-acyl-sn-glycerol-3-phosphate acyltransferase epsilon (AGPAT5)
4. PA(i-14:0/i-13:0) + Cytidine triphosphate => CDP-DG(i-14:0/i-13:0) + Pyrophosphate; enzyme: Phosphatidate cytidylyltransferase 2 (CDS2); EC 2.7.7.41
5. CDP-DG(i-14:0/i-13:0) + Glycerol 3-phosphate => Cytidine monophosphate + PGP(i-14:0/i-13:0); enzyme: CDP-diacylglycerol--glycerol-3-phosphate 3-phosphatidyltransferase, mitochondrial (PGS1); EC 2.7.8.5
6. Water + PGP(i-14:0/i-13:0) => PG(i-14:0/i-13:0) + Phosphate; enzyme: Phosphatidylglycerophosphatase and protein-tyrosine phosphatase 1 (PTPMT1)
7. PG(i-14:0/i-13:0) + CDP-DG(i-19:0/18:2(9Z,11Z)) => Cytidine monophosphate + CL(i-14:0/i-13:0/i-19:0/18:2(9Z,11Z)); enzyme: Cardiolipin synthase (CRLS1)

Linked pathways:
Glycolysis via Dihydroxyacetone phosphate

Proteins:
Phosphatidate cytidylyltransferase 2 (CDS2, O95674); Cardiolipin synthase (CRLS1, Q9UJA2); CDP-diacylglycerol--glycerol-3-phosphate 3-phosphatidyltransferase, mitochondrial (PGS1, Q32NB8); Glycerol-3-phosphate acyltransferase 1, mitochondrial (GPAM, Q9HCL2); Glycerol-3-phosphate dehydrogenase [NAD(+)], cytoplasmic (GPD1, P21695); Phosphatidylglycerophosphatase and protein-tyrosine phosphatase 1 (PTPMT1, Q8WUK0); 1-acyl-sn-glycerol-3-phosphate acyltransferase epsilon (AGPAT5, Q9NUQ2)

Metabolites:
CDP-DG(i-14:0/i-13:0); CDP-DG(i-19:0/18:2(9Z,11Z)); CL(i-14:0/i-13:0/i-19:0/18:2(9Z,11Z)); Coenzyme A; Cytidine monophosphate; Cytidine triphosphate; Dihydroxyacetone phosphate; Glycerol 3-phosphate; Hydrogen Ion; Isotetradecanoyl-CoA; Isotridecanoyl-CoA; LPA(i-14:0/0:0); NAD; NADH; PA(i-14:0/i-13:0); PG(i-14:0/i-13:0); PGP(i-14:0/i-13:0); Phosphate; Pyrophosphate; Water

Description:
Cardiolipin (CL) is an important component of the inner mitochondrial membrane where it constitutes about 20% of the total lipid composition. It is essential for the optimal function of numerous enzymes that are involved in mitochondrial energy metabolism. (Wikipedia) Cardiolipin biosynthesis occurs mainly in the mitochondria, but there also exists an alternative synthesis route for CDP-diacylglycerol that takes place in the endoplasmic reticulum. This second route may supplement this pathway. All membrane-localized enzymes are coloured dark green in the image. First, dihydroxyacetone phosphate (or glycerone phosphate) from glycolysis is used by the cytosolic enzyme glycerol-3-phosphate dehydrogenase [NAD(+)] to synthesize sn-glycerol 3-phosphate. Second, the mitochondrial outer membrane enzyme glycerol-3-phosphate acyltransferase esterifies an acyl-group to the sn-1 position of sn-glycerol 3-phosphate to form 1-acyl-sn-glycerol 3-phosphate (lysophosphatidic acid or LPA). Third, the enzyme 1-acyl-sn-glycerol-3-phosphate acyltransferase converts LPA into phosphatidic acid (PA or 1,2-diacyl-sn-glycerol 3-phosphate) by esterifying an acyl-group to the sn-2 position of the glycerol backbone. PA is then transferred to the inner mitochondrial membrane to continue cardiolipin synthesis. Fourth, magnesium-dependent phosphatidate cytidylyltransferase catalyzes the conversion of PA into CDP-diacylglycerol. Fifth, CDP-diacylglycerol--glycerol-3-phosphate 3-phosphatidyltransferase synthesizes phosphatidylglycerophosphate (PGP). Sixth, phosphatidylglycerophosphatase and protein-tyrosine phosphatase dephosphorylates PGP to form phosphatidylglycerol (PG). Last, cardiolipin synthase catalyzes the synthesis of cardiolipin by transferring a phosphatidyl group from a second CDP-diacylglycerol to PG. It requires a divalent metal cation cofactor. Newly synthesized cardiolipins undergo remodeling, a process carried out by the enzyme tafazzin. A mutated tafazzin gene disrupts this post-synthetic remodeling and causes Barth syndrome (BTHS), an X-linked human disease (PMID: 16973164). BTHS patients seem to lack acyl specificity and consequently, many potential cardiolipin species can exist (PMID: 16226238).

References:
PMID 16678169, PMID 21173190, PMID 22409430, PMID 18238778, PMID 16460752, PMID 24549054, PMID 7772607, PMID 14702039, PMID 17974005